# Biosynthesis of secondary metabolites - Brevibacterium casei (part 2 of 2)
KEGG pathway bcau01110
Organism: Brevibacterium casei (Prokaryotes > Bacteria > Actinomycetota > Brevibacterium)
Genes are placed on KEGG's reference pathway by orthology. The organism may not use every step.
Only part of this genome's gene assignments is listed here.

Further reactions:
* Fe-coproporphyrin III <=> Heme. Fe-coproporphyrin III + 2 Hydrogen peroxide <=> Heme + 2 CO2 + 4 H2O (R11522, EC 1.3.98.5). Catalysed by hydrogen peroxide-dependent heme synthase: I6G59_13950.
* L-Arogenate <=> L-Phenylalanine. L-Arogenate <=> L-Phenylalanine + H2O + CO2 (R00691, EC 4.2.1.51). Catalysed by prephenate dehydratase: pheA.
* Ultra-long-chain mono-unsaturated trans-2-enoyl-[acyl-carrier protein] <=> Ultra-long-chain mono-unsaturated acyl-[acyl-carrier protein]. Ultra-long-chain mono-unsaturated acyl-[acyl-carrier protein] + NAD+ <=> Ultra-long-chain mono-unsaturated trans-2-enoyl-[acyl-carrier protein] + NADH + H+ (R13269, EC 1.3.1.118). Catalysed by meromycolic acid enoyl-[acyl-carrier protein] reductase: fabI (I6G59_13050).
* Ultra-long-chain di-unsaturated trans-2-enoyl-[acyl-carrier protein] <=> Ultra-long-chain di-unsaturated acyl-[acyl-carrier protein]. Ultra-long-chain di-unsaturated acyl-[acyl-carrier protein] + NAD+ <=> Ultra-long-chain di-unsaturated trans-2-enoyl-[acyl-carrier protein] + NADH + H+ (R13273, EC 1.3.1.118). Catalysed by meromycolic acid enoyl-[acyl-carrier protein] reductase: fabI.
* Acetyl-CoA <=> Malonyl-CoA. ATP + Acetyl-CoA + HCO3- <=> ADP + Orthophosphate + Malonyl-CoA (R00742, EC 6.4.1.2). Catalysed by acetyl-CoA/propionyl-CoA/long-chain acyl-CoA carboxylase, biotin carboxylase, biotin carboxyl carrier protein: I6G59_10315, I6G59_16330.
* Acetaldehyde <=> Acetate. Acetaldehyde + NAD+ + H2O <=> Acetate + NADH + H+ (R00710, EC 1.2.1.3). Catalysed by aldehyde dehydrogenase (NAD+): I6G59_06650.
* Acetate <=> Acetyl-CoA. ATP + Acetate + CoA <=> AMP + Diphosphate + Acetyl-CoA (R00235, EC 6.2.1.1). Catalysed by acetyl-CoA synthetase: I6G59_03765, acs (I6G59_07715).
* Malonyl-CoA <=> Dodecanoyl-[acyl-carrier protein]. Malonyl-CoA + Acetyl-CoA <=> Dodecanoyl-[acyl-carrier protein] (R11671). Catalysed by 3-oxoacyl-[acyl-carrier protein] reductase: I6G59_12920, I6G59_14415.
* Pyruvate <=> Phosphoenolpyruvate. ATP + Pyruvate <=> ADP + Phosphoenolpyruvate (R00200, EC 2.7.1.40). Catalysed by pyruvate kinase: pyk (I6G59_13280).
* Pyruvate <=> Acetyl-CoA. Pyruvate + CoA + NAD+ <=> Acetyl-CoA + CO2 + NADH + H+ (R00209, EC 1.2.1.104). Catalysed by dihydrolipoyl dehydrogenase: lpdA; pyruvate dehydrogenase E2 component (dihydrolipoyllysine-residue acetyltransferase): sucB (I6G59_12490).
* Sinapyl alcohol <=> Syringyl lignin (R03919, EC 1.11.1.21). Catalysed by catalase-peroxidase: katG (I6G59_08815).
* Coniferyl alcohol <=> Guaiacyl lignin (R02596, EC 1.11.1.21). Catalysed by catalase-peroxidase: katG.
* 4-Coumaryl alcohol <=> p-Hydroxyphenyl lignin (R04007, EC 1.11.1.21). Catalysed by catalase-peroxidase: katG.
* Isopentenyl diphosphate + Geranyl diphosphate <=> 2-cis,6-trans-Farnesyl diphosphate. Geranyl diphosphate + Isopentenyl diphosphate <=> 2-cis,6-trans-Farnesyl diphosphate + Diphosphate (R08528, EC 2.5.1.68). Catalysed by short-chain Z-isoprenyl diphosphate synthase: I6G59_10360.
* 2-cis,6-trans-Farnesyl diphosphate <=> trans,polycis-Polyprenyl diphosphate. 2-cis,6-trans-Farnesyl diphosphate + n Isopentenyl diphosphate <=> n Diphosphate + trans,polycis-Polyprenyl diphosphate (R09731, EC 2.5.1.88). Catalysed by trans,polycis-polyprenyl diphosphate synthase: I6G59_13875.
* Dimethylallyl diphosphate <=> tRNA containing 6-isopentenyladenosine. Dimethylallyl diphosphate + tRNA adenine <=> Diphosphate + tRNA containing 6-isopentenyladenosine (R01122, EC 2.5.1.75). Catalysed by tRNA dimethylallyltransferase: miaA (I6G59_14910).
* 2-Oxoglutarate <=> Succinyl-CoA. 2-Oxoglutarate + CoA + NAD+ <=> Succinyl-CoA + CO2 + NADH + H+ (R08549, EC 1.2.1.105). Catalysed by dihydrolipoyl dehydrogenase: lpdA; multifunctional 2-oxoglutarate metabolism enzyme: I6G59_11260.
* L-Glutamate <=> 2-Oxoglutarate. 2 L-Glutamate + NADP+ <=> L-Glutamine + 2-Oxoglutarate + NADPH + H+ (R00114, EC 1.4.1.13). Catalysed by glutamate synthase (NADPH) large chain: gltB (I6G59_13290).
* L-Glutamate <=> L-Glutamyl 5-phosphate. ATP + L-Glutamate <=> ADP + L-Glutamyl 5-phosphate (R00239, EC 2.7.2.11). Catalysed by glutamate 5-kinase: I6G59_11660.
* L-Glutamate <=> N-Acetyl-L-glutamate. Acetyl-CoA + L-Glutamate <=> CoA + N-Acetyl-L-glutamate (R00259, EC 2.3.1.1). Catalysed by glutamate N-acetyltransferase / amino-acid N-acetyltransferase: argJ (I6G59_14680).
* N-Acetyl-L-glutamate <=> N-Acetyl-L-glutamate 5-phosphate. ATP + N-Acetyl-L-glutamate <=> ADP + N-Acetyl-L-glutamate 5-phosphate (R02649, EC 2.7.2.8). Catalysed by acetylglutamate kinase: argB (I6G59_14675).
* L-Glutamate + L-Aspartate 4-semialdehyde <=> 2-Oxoglutarate + L-2,4-Diaminobutanoate (R06977, EC 2.6.1.76). Catalysed by diaminobutyrate-2-oxoglutarate transaminase: ectB (I6G59_05660).
* Uroporphyrinogen I <=> Coproporphyrinogen I. Uroporphyrinogen I <=> Coproporphyrinogen I + 4 CO2 (R04972, EC 4.1.1.37). Catalysed by uroporphyrinogen decarboxylase: hemE.
* Coproporphyrinogen III <=> Coproporphyrin III. Coproporphyrinogen III + 3 Oxygen <=> Coproporphyrin III + 3 Hydrogen peroxide (R04178, EC 1.3.3.15). Catalysed by protoporphyrinogen/coproporphyrinogen III oxidase: hemG.
* L-Serine <=> O-Phospho-L-serine. O-Phospho-L-serine + H2O <=> L-Serine + Orthophosphate (R00582, EC 3.1.3.3). Catalysed by phosphoserine phosphatase: serB (I6G59_13040).
* 2-(2'-Methylthio)ethylmalic acid <=> 3-(2'-Methylthio)ethylmalic acid (R08620, EC 4.2.1.170). Catalysed by 3-isopropylmalate/(R)-2-methylmalate dehydratase large subunit: leuC.
* L-Homocysteine <=> L-Methionine. S-Methyl-L-methionine + L-Homocysteine <=> 2 L-Methionine (R11063, EC 2.1.1.10). Catalysed by homocysteine S-methyltransferase: mmuM (I6G59_07315).
* D-Glycerate <=> 2-Phospho-D-glycerate. D-Glycerate + ATP <=> 2-Phospho-D-glycerate + ADP (R08572, EC 2.7.1.165). Catalysed by glycerate 2-kinase: I6G59_07250.
* 2-Phospho-D-glycerate <=> Phosphoenolpyruvate. 2-Phospho-D-glycerate <=> Phosphoenolpyruvate + H2O (R00658, EC 4.2.1.11). Catalysed by enolase 1/2/3: eno (I6G59_09375).
* 2-Phospho-D-glycerate <=> 3-Phospho-D-glycerate (R01518, EC 5.4.2.11). Catalysed by 2,3-bisphosphoglycerate-dependent phosphoglycerate mutase: I6G59_07975.
* Ammonia <=> L-Glutamine. L-Glutamine + H2O <=> L-Glutamate + Ammonia (R00256, EC 3.5.1.2, 6.3.5.5). Catalysed by glutaminase: I6G59_05030, I6G59_15990; carbamoyl-phosphate synthase large subunit: carB; carbamoyl-phosphate synthase small subunit: carA; phosphoribosylformylglycinamidine synthase subunit PurQ / glutaminase: purQ (I6G59_06590).
* ATP + Glycerol <=> ADP + sn-Glycerol 3-phosphate (R00847, EC 2.7.1.30). Catalysed by glycerol kinase: glpK (I6G59_08305).
* Links sn-Glycerol 3-phosphate and Glycerol. sn-Glycerol 3-phosphate + H2O <=> Glycerol + Orthophosphate (R00841, EC 3.1.3.21). Catalysed by glycerol-1-phosphatase: I6G59_14530.
* Links D-Glyceraldehyde and D-Glycerate. D-Glyceraldehyde + NAD+ + H2O <=> D-Glycerate + NADH + H+ (R01752, EC 1.2.1.3). Catalysed by aldehyde dehydrogenase (NAD+): I6G59_06650.
* Phosphatidate <=> CDP-diacylglycerol. CTP + Phosphatidate <=> Diphosphate + CDP-diacylglycerol (R01799, EC 2.7.7.41). Catalysed by phosphatidate cytidylyltransferase: I6G59_15195.
* ADP <=> ATP. ATP + NDP <=> ADP + Nucleoside triphosphate (R00331, EC 2.7.4.6). Catalysed by nucleoside-diphosphate kinase: ndk (I6G59_11615).
* sn-Glycerol 3-phosphate <=> Glycerone phosphate. sn-Glycerol 3-phosphate + NAD+ <=> Glycerone phosphate + NADH + H+ (R00842, EC 1.1.1.94). Catalysed by glycerol-3-phosphate dehydrogenase (NAD(P)+): I6G59_15545.
* sn-Glycerol 3-phosphate <=> Glycerone phosphate. sn-Glycerol 3-phosphate + NADP+ <=> Glycerone phosphate + NADPH + H+ (R00844, EC 1.1.1.94). Catalysed by glycerol-3-phosphate dehydrogenase (NAD(P)+): I6G59_15545.
* D-Ribulose 5-phosphate <=> D-Xylulose 5-phosphate (R01529, EC 5.1.3.1). Catalysed by ribulose-phosphate 3-epimerase: rpe (I6G59_13370).
* 2-Polyprenyl-6-methoxy-1,4-benzoquinone <=> 2-Polyprenyl-3-methyl-6-methoxy-1,4-benzoquinone. 2-Polyprenyl-6-methoxy-1,4-benzoquinone + S-Adenosyl-L-methionine <=> 2-Polyprenyl-3-methyl-6-methoxy-1,4-benzoquinone + S-Adenosyl-L-homocysteine (R08774). Catalysed by demethylmenaquinone methyltransferase / 2-methoxy-6-polyprenyl-1,4-benzoquinol methylase: I6G59_08505.
* D-Fructose 6-phosphate <=> D-Fructose 1,6-bisphosphate. ATP + D-Fructose 6-phosphate <=> ADP + D-Fructose 1,6-bisphosphate (R00756, EC 2.7.1.11). Catalysed by ATP-dependent phosphofructokinase / diphosphate-dependent phosphofructokinase: I6G59_08805.
* D-Glyceraldehyde 3-phosphate <=> Glycerone phosphate (R01015, EC 5.3.1.1). Catalysed by triosephosphate isomerase (TIM): I6G59_05000.
* D-Glyceraldehyde 3-phosphate + Sedoheptulose 7-phosphate <=> D-Erythrose 4-phosphate + D-Fructose 6-phosphate. Sedoheptulose 7-phosphate + D-Glyceraldehyde 3-phosphate <=> D-Erythrose 4-phosphate + D-Fructose 6-phosphate (R08575, EC 2.2.1.2). Catalysed by transaldolase: tal (I6G59_13160).
* D-Fructose 6-phosphate <=> D-Fructose 1,6-bisphosphate. D-Fructose 1,6-bisphosphate + H2O <=> D-Fructose 6-phosphate + Orthophosphate (R00762, EC 3.1.3.11). Catalysed by fructose-1,6-bisphosphatase II: glpX (I6G59_10385).
* D-Fructose 6-phosphate <=> D-Fructose 1,6-bisphosphate. Diphosphate + D-Fructose 6-phosphate <=> Orthophosphate + D-Fructose 1,6-bisphosphate (R00764, EC 2.7.1.90). Catalysed by ATP-dependent phosphofructokinase / diphosphate-dependent phosphofructokinase: I6G59_08805.
* 2-Oxoadipate <=> Glutaryl-CoA. 2-Oxoadipate + CoA + NAD+ <=> Glutaryl-CoA + CO2 + NADH + H+ (R01933, EC 1.2.1.-). Catalysed by dihydrolipoyl dehydrogenase: lpdA.
* Glutaryl-CoA <=> Crotonoyl-CoA. Glutaryl-CoA + Electron-transferring flavoprotein <=> Crotonoyl-CoA + Reduced electron-transferring flavoprotein + CO2 (R02488, EC 1.3.8.6). Catalysed by glutaryl-CoA dehydrogenase: I6G59_15175.
* Indole <=> L-Tryptophan. L-Serine + Indole <=> L-Tryptophan + H2O (R00674, EC 4.2.1.20). Catalysed by tryptophan synthase alpha chain: I6G59_13300; tryptophan synthase beta chain: trpB.
* Propanoyl-CoA <=> (S)-Methylmalonyl-CoA. ATP + Propanoyl-CoA + HCO3- <=> ADP + Orthophosphate + (S)-Methylmalonyl-CoA (R01859, EC 6.4.1.3). Catalysed by acetyl-CoA/propionyl-CoA/long-chain acyl-CoA carboxylase, biotin carboxylase, biotin carboxyl carrier protein: I6G59_10315, I6G59_16330; propionyl-CoA/long-chain acyl-CoA carboxylase carboxyl transferase subunit: I6G59_10020.
* (S)-Malate <=> Oxaloacetate. (S)-Malate + Quinone <=> Oxaloacetate + Hydroquinone (R00361, EC 1.1.5.4). Catalysed by malate dehydrogenase (quinone): mqo (I6G59_07295), mqo (I6G59_09565).
* (S)-Malate <=> Fumarate. (S)-Malate <=> Fumarate + H2O (R01082, EC 4.2.1.2). Catalysed by fumarate hydratase, class II: I6G59_10375.
* 6-Phospho-D-gluconate <=> D-Ribulose 5-phosphate. 6-Phospho-D-gluconate + NADP+ <=> D-Ribulose 5-phosphate + CO2 + NADPH + H+ (R01528, EC 1.1.1.44). Catalysed by 6-phosphogluconate dehydrogenase: gndA (I6G59_17590).
* 6-Phospho-D-gluconate <=> D-Ribulose 5-phosphate. 6-Phospho-D-gluconate + NAD+ <=> D-Ribulose 5-phosphate + CO2 + NADH + H+ (R10221, EC 1.1.1.343). Catalysed by 6-phosphogluconate dehydrogenase: gndA.
* D-Gluconic acid <=> 6-Phospho-D-gluconate. ATP + D-Gluconic acid <=> ADP + 6-Phospho-D-gluconate (R01737, EC 2.7.1.12). Catalysed by gluconokinase: I6G59_17595.
* O-Succinyl-L-homoserine <=> Succinate + L-Cystathionine. O-Succinyl-L-homoserine + L-Cysteine <=> L-Cystathionine + Succinate (R03260, EC 2.5.1.48). Catalysed by cystathionine gamma-synthase: I6G59_02165.
* Succinate <=> Succinyl-CoA. ATP + Succinate + CoA <=> ADP + Orthophosphate + Succinyl-CoA (R00405, EC 6.2.1.5). Catalysed by succinyl-CoA synthetase alpha subunit: sucD (I6G59_16455); succinyl-CoA synthetase beta subunit: sucC (I6G59_16460).
* Succinate <=> Fumarate. Quinone + Succinate <=> Hydroquinone + Fumarate (R02164, EC 1.3.5.1). Catalysed by succinate dehydrogenase flavoprotein subunit: I6G59_05840; succinate dehydrogenase cytochrome b subunit: sdhC (I6G59_16515); succinate dehydrogenase membrane anchor subunit: I6G59_16520.
* Penicillin <=> Penicilloic acid. Penicillin + H2O <=> Penicilloic acid (R06363, EC 3.5.2.6). Catalysed by beta-lactamase class A: I6G59_00990.
* AMP <=> ADP. ATP + AMP <=> 2 ADP (R00127, EC 2.7.4.3). Catalysed by adenylate kinase: I6G59_08975.
* IMP <=> 1-(5'-Phosphoribosyl)-5-formamido-4-imidazolecarboxamide. IMP + H2O <=> 1-(5'-Phosphoribosyl)-5-formamido-4-imidazolecarboxamide (R01127, EC 3.5.4.10). Catalysed by phosphoribosylaminoimidazolecarboxamide formyltransferase / IMP cyclohydrolase: purH (I6G59_09300).
* Xanthosine 5'-phosphate <=> Xanthine. Xanthosine 5'-phosphate + Diphosphate <=> Xanthine + 5-Phospho-alpha-D-ribose 1-diphosphate (R02142, EC 2.4.2.8). Catalysed by hypoxanthine phosphoribosyltransferase: hpt (I6G59_08090).
* Xanthosine 5'-phosphate <=> Xanthosine. Xanthosine 5'-phosphate + H2O <=> Xanthosine + Orthophosphate (R02719, EC 3.1.3.5). Catalysed by 5'-nucleotidase: I6G59_07960.
* Xanthosine <=> Xanthine. Xanthosine + H2O <=> Xanthine + D-Ribose (R02143, EC 3.2.2.1). Catalysed by purine nucleosidase: I6G59_10575.
* Sulfate <=> Adenylyl sulfate. ATP + Sulfate <=> Diphosphate + Adenylyl sulfate (R00529, EC 2.7.7.4). Catalysed by sulfate adenylyltransferase subunit 1: I6G59_08645; sulfate adenylyltransferase subunit 2: cysD (I6G59_08640).
* L-Asparagine <=> L-Aspartate. ATP + L-Aspartate + L-Glutamine + H2O <=> AMP + Diphosphate + L-Asparagine + L-Glutamate (R00578, EC 6.3.5.4). Catalysed by asparagine synthase (glutamine-hydrolysing): asnB (I6G59_16685).
* Ethanol <=> Acetaldehyde. Ethanol + NAD+ <=> Acetaldehyde + NADH + H+ (R00754, EC 1.1.1.1). Catalysed by alcohol dehydrogenase: I6G59_15650; S-(hydroxymethyl)glutathione dehydrogenase / alcohol dehydrogenase: I6G59_05235; alcohol dehydrogenase, propanol-preferring: adhP (I6G59_08745).
* (S)-3-Hydroxybutanoyl-CoA <=> Acetoacetyl-CoA. (S)-3-Hydroxybutanoyl-CoA + NAD+ <=> Acetoacetyl-CoA + NADH + H+ (R01975, EC 1.1.1.35). Catalysed by 3-hydroxyacyl-CoA dehydrogenase / enoyl-CoA hydratase / 3-hydroxybutyryl-CoA epimerase: I6G59_07910.
* (S)-3-Hydroxybutanoyl-CoA <=> Crotonoyl-CoA. (S)-3-Hydroxybutanoyl-CoA <=> Crotonoyl-CoA + H2O (R03026, EC 4.2.1.17). Catalysed by enoyl-CoA hydratase: I6G59_09165; 3-hydroxyacyl-CoA dehydrogenase / enoyl-CoA hydratase / 3-hydroxybutyryl-CoA epimerase: I6G59_07910.
* Links (S)-2-Methylbutanoyl-CoA and CoA. (S)-2-Methylbutanoyl-CoA + Enzyme N6-(dihydrolipoyl)lysine <=> CoA + [Dihydrolipoyllysine-residue (2-methylpropanoyl)transferase] S-(2-methylbutanoyl)dihydrolipoyllysine (R03174, EC 2.3.1.168). Catalysed by 2-oxoisovalerate dehydrogenase E2 component (dihydrolipoyl transacylase): I6G59_02955, I6G59_04285.
* 5-Phosphoribosylamine <=> 5'-Phosphoribosylglycinamide. ATP + 5-Phosphoribosylamine + Glycine <=> ADP + Orthophosphate + 5'-Phosphoribosylglycinamide (R04144, EC 6.3.4.13). Catalysed by phosphoribosylamine---glycine ligase: purD (I6G59_06635).
* 5'-Phosphoribosyl-N-formylglycinamide <=> 2-(Formamido)-N1-(5'-phosphoribosyl)acetamidine. ATP + 5'-Phosphoribosyl-N-formylglycinamide + L-Glutamine + H2O <=> ADP + Orthophosphate + 2-(Formamido)-N1-(5'-phosphoribosyl)acetamidine + L-Glutamate (R04463, EC 6.3.5.3). Catalysed by phosphoribosylformylglycinamidine synthase subunit PurS: purS (I6G59_06595); phosphoribosylformylglycinamidine synthase subunit PurQ / glutaminase: purQ; phosphoribosylformylglycinamidine synthase subunit PurL: purL (I6G59_06475).
* Aminoimidazole ribotide <=> 5-Carboxyamino-1-(5-phospho-D-ribosyl)imidazole. ATP + Aminoimidazole ribotide + HCO3- <=> ADP + Orthophosphate + 5-Carboxyamino-1-(5-phospho-D-ribosyl)imidazole (R07404, EC 6.3.4.18). Catalysed by 5-(carboxyamino)imidazole ribonucleotide synthase: I6G59_10065.
* 5-Carboxyamino-1-(5-phospho-D-ribosyl)imidazole <=> 1-(5-Phospho-D-ribosyl)-5-amino-4-imidazolecarboxylate (R07405, EC 5.4.99.18). Catalysed by 5-(carboxyamino)imidazole ribonucleotide mutase: purE (I6G59_10070).
* 1-(5'-Phosphoribosyl)-5-amino-4-(N-succinocarboxamide)-imidazole <=> 1-(5'-Phosphoribosyl)-5-amino-4-imidazolecarboxamide. 1-(5'-Phosphoribosyl)-5-amino-4-(N-succinocarboxamide)-imidazole <=> Fumarate + 1-(5'-Phosphoribosyl)-5-amino-4-imidazolecarboxamide (R04559, EC 4.3.2.2). Catalysed by adenylosuccinate lyase: purB (I6G59_02985).
* 1-(5'-Phosphoribosyl)-5-amino-4-imidazolecarboxamide <=> 1-(5'-Phosphoribosyl)-5-formamido-4-imidazolecarboxamide. 10-Formyltetrahydrofolate + 1-(5'-Phosphoribosyl)-5-amino-4-imidazolecarboxamide <=> Tetrahydrofolate + 1-(5'-Phosphoribosyl)-5-formamido-4-imidazolecarboxamide (R04560, EC 2.1.2.3). Catalysed by phosphoribosylaminoimidazolecarboxamide formyltransferase / IMP cyclohydrolase: purH.
* (2S,3S)-3-Hydroxy-2-methylbutanoyl-CoA <=> 2-Methylacetoacetyl-CoA. (2S,3S)-3-Hydroxy-2-methylbutanoyl-CoA + NAD+ <=> 2-Methylacetoacetyl-CoA + NADH + H+ (R04203, EC 1.1.1.35). Catalysed by 3-hydroxyacyl-CoA dehydrogenase / enoyl-CoA hydratase / 3-hydroxybutyryl-CoA epimerase: I6G59_07910.
* (2S,3S)-3-Hydroxy-2-methylbutanoyl-CoA <=> 2-Methylbut-2-enoyl-CoA. (2S,3S)-3-Hydroxy-2-methylbutanoyl-CoA <=> 2-Methylbut-2-enoyl-CoA + H2O (R04204, EC 4.2.1.17). Catalysed by enoyl-CoA hydratase: I6G59_09165; 3-hydroxyacyl-CoA dehydrogenase / enoyl-CoA hydratase / 3-hydroxybutyryl-CoA epimerase: I6G59_07910.
* 2-Octaprenyl-6-methoxy-1,4-benzoquinone <=> 2-Octaprenyl-3-methyl-6-methoxy-1,4-benzoquinone. 2-Octaprenyl-6-methoxy-1,4-benzoquinone + S-Adenosyl-L-methionine <=> 2-Octaprenyl-3-methyl-6-methoxy-1,4-benzoquinone + S-Adenosyl-L-homocysteine (R04990). Catalysed by demethylmenaquinone methyltransferase / 2-methoxy-6-polyprenyl-1,4-benzoquinol methylase: I6G59_08505.
* Very-long-chain acyl-CoA <=> Very-long-chain alpha-carboxyacyl-CoA. ATP + Very-long-chain acyl-CoA + HCO3- <=> ADP + Orthophosphate + Very-long-chain alpha-carboxyacyl-CoA (R13256, EC 6.4.1.-). Catalysed by acetyl-CoA/propionyl-CoA/long-chain acyl-CoA carboxylase, biotin carboxylase, biotin carboxyl carrier protein: I6G59_10315, I6G59_16330; propionyl-CoA/long-chain acyl-CoA carboxylase carboxyl transferase subunit: I6G59_10020.
* Links Very-long-chain acyl-[acyl-carrier protein] and Very-long-chain trans-2-enoyl-[acyl-carrier protein]. Very-long-chain acyl-[acyl-carrier protein] + NAD+ <=> Very-long-chain trans-2-enoyl-[acyl-carrier protein] + NADH + H+ (R13265, EC 1.3.1.118). Catalysed by meromycolic acid enoyl-[acyl-carrier protein] reductase: fabI.
* UDP-glucose <=> D-Glucose 1-phosphate. UTP + D-Glucose 1-phosphate <=> Diphosphate + UDP-glucose (R00289, EC 2.7.7.9). Catalysed by UTP--glucose-1-phosphate uridylyltransferase: galU (I6G59_00470).
* Sucrose <=> D-Fructose. Sucrose + H2O <=> D-Fructose + D-Glucose (R00801, EC 3.2.1.20). Catalysed by alpha-glucosidase: I6G59_08845.
* alpha,alpha'-Trehalose 6-phosphate <=> alpha,alpha-Trehalose. alpha,alpha'-Trehalose 6-phosphate + H2O <=> alpha,alpha-Trehalose + Orthophosphate (R02778, EC 3.1.3.12). Catalysed by trehalose 6-phosphate phosphatase: I6G59_00755.
* (S)-3-Methyl-2-oxopentanoic acid + Enzyme N6-(lipoyl)lysine <=> [Dihydrolipoyllysine-residue (2-methylpropanoyl)transferase] S-(2-methylbutanoyl)dihydrolipoyllysine + CO2 (R04225, EC 1.2.4.4). Catalysed by 2-oxoisovalerate dehydrogenase E1 component subunit alpha: pdhA (I6G59_02965), pdhA (I6G59_04295); 2-oxoisovalerate dehydrogenase E1 component subunit beta: I6G59_02960.
* Prephytoene diphosphate <=> all-trans-Phytoene + Diphosphate (R07270, EC 2.5.1.32). Catalysed by 15-cis-phytoene synthase: I6G59_06275.
* Enzyme N6-(dihydrolipoyl)lysine + NAD+ <=> Enzyme N6-(lipoyl)lysine + NADH + H+ (R07618, EC 1.8.1.4). Catalysed by dihydrolipoyl dehydrogenase: lpdA.
* Long-chain acyl-[acyl-carrier protein] + NAD+ <=> Long-chain trans-2-enoyl-[acyl-carrier protein] + NADH + H+ (R13261, EC 1.3.1.118). Catalysed by meromycolic acid enoyl-[acyl-carrier protein] reductase: fabI.

Modules complete in this genome:
* Valine/isoleucine biosynthesis, pyruvate => valine / 2-oxobutanoate => isoleucine (M00019)
* Cysteine biosynthesis, serine => cysteine (M00021)
* Riboflavin biosynthesis, plants and bacteria, GTP => riboflavin/FMN/FAD (M00125)
* Histidine biosynthesis, PRPP => histidine (M00026)
* C5 isoprenoid biosynthesis, non-mevalonate pathway (M00096)
* Leucine biosynthesis, 2-oxoisovalerate => 2-oxoisocaproate (M00432)
